A KEGG organism pathway
Organism: Klebsiella sp. PCX (Prokaryotes > Bacteria > Enterobacteria > Klebsiella)
Genes are placed on KEGG's reference pathway by orthology. The organism may not use every step.
Only part of this genome's gene assignments is listed here.

Genes
  wecA (GQR96_00675): UDP-GlcNAc:undecaprenyl-phosphate/decaprenyl-phosphate GlcNAc-1-phosphate transferase [K02851; EC 2.7.8.33, 2.7.8.35]

The pathway described above: O-Antigen repeat unit biosynthesis - Klebsiella sp. PCX
KEGG pathway klx00542
Class: Metabolism > Glycan biosynthesis and metabolism
